Pathway: Aminobenzoate degradation - Bacillus anthracis Vollum
KEGG pathway banv00627
Organism: Bacillus anthracis Vollum (Prokaryotes > Bacteria > Bacilli > Bacillus)
Derived from the reference map by orthology, which does not show that the pathway is active here.
Class: Metabolism > Xenobiotics biodegradation and metabolism

## Reactions
- Parathion => Paraoxon. Parathion + [Reduced NADPH---hemoprotein reductase] + Oxygen <=> Paraoxon + [Oxidized NADPH---hemoprotein reductase] + Sulfur + H2O (R05259, EC 1.14.14.1). Catalysed by cytochrome P450 / NADPH-cytochrome P450 reductase: cyp102A1 (DJ46_1971).
- Benzamide => Benzoate. Benzamide + H2O <=> Benzoate + Ammonia (R05590, EC 3.5.1.4). Catalysed by amidase: DJ46_1377, DJ46_730, DJ46_875.
- 3-Hydroxy-5-oxohexanoate => 3-Hydroxy-5-oxohexanoyl-CoA. 3-Hydroxy-5-oxohexanoate + Acetyl-CoA <=> 3-Hydroxy-5-oxohexanoyl-CoA + Acetate (R07832, EC 2.8.3.8). Catalysed by acetate CoA/acetoacetate CoA-transferase alpha subunit: atoD (DJ46_1092); acetate CoA/acetoacetate CoA-transferase beta subunit: DJ46_1093.
